AGORA2 Escherichia coli TW10246: Nitrogen metabolism
Organism: Escherichia coli TW10246
6 reactions and 3 genes.

reaction | equation | compartment | EC | gene rule | PMID
CBMTHL: carbamate hydro-lyase | Cyanate + H2O => Carbamate | cytosol | 4.2.1.104 | ECTW10246_RS20820 | -
CBMTHL2: carbamate hydro-lyase | Carbamate + 2 H+ <=> CO2 + Ammonium | cytosol | 4.2.1.104 | ECTW10246_RS20820 | -
CYNTCNL: Cyanate C-N-lyase | Cyanate + H+ + Bicarbonate <=> Carbamate + CO2 | cytosol | - | ECTW10246_RS20820 | -
NODOx: nitric oxide dioxygenase | NADH + 2 Nitric oxide + 2 O2 => H+ + NAD+ + 2 Nitrate | cytosol | 1.14.12.17 | 1005517.3.3796_88.peg | -
NODOy: nitric oxide dioxygenase | NADPH + 2 Nitric oxide + 2 O2 => H+ + NADP+ + 2 Nitrate | cytosol | 1.14.12.17 | 1005517.3.3796_88.peg | -
UGLYCH: Ureidoglycolate hydrolase | H2O + 2 H+ + (-)-Ureidoglycolate => CO2 + glyoxylate + 2 Ammonium | cytosol | 3.5.3.19 | ECTW10246_RS14895 | -

Genes: ECTW10246_RS20820, 1005517.3.3796_88.peg, ECTW10246_RS14895